# De Novo Triacylglycerol Biosynthesis TG(8:0/i-15:0/i-21:0) (SMP0106621, PW107662)

Organism: Rattus norvegicus
Category: Metabolic

## Summary
A triglyceride (TG, triacylglycerol, TAG, or triacylglyceride) is an ester derived from glycerol and three fatty acids. Triglycerides are the main constituents of body fat in humans and other animals, as well as vegetable fat. They are also present in the blood to enable the bidirectional transference of adipose fat and blood glucose from the liver, and are a major component of human skin oils (Wikipedia). De novo biosynthesis of triglycerides is also known as the phosphatidic acid pathway, and it is mainly associated with the liver and adipose tissue. All membrane-localized enzymes are coloured dark green in the image. First, dihydroxyacetone phosphate (or glycerone phosphate) from glycolysis is used by the cytosolic enzyme glycerol-3-phosphate dehydrogenase [NAD(+)] to synthesize sn-glycerol 3-phosphate. Second, the mitochondrial outer membrane enzyme glycerol-3-phosphate acyltransferase esterifies an acyl-group to the sn-1 position of sn-glycerol 3-phosphate to form 1-acyl-sn-glycerol 3-phosphate (lysophosphatidic acid or LPA). The next three steps are localized to the endoplasmic reticulum membrane. The enzyme 1-acyl-sn-glycerol-3-phosphate acyltransferase converts LPA into phosphatidic acid (1,2-diacyl-sn-glycerol 3-phosphate) by esterifying an acyl-group to the sn-2 position of the glycerol backbone. Next, magnesium-dependent phosphatidate phosphatase catalyzes the conversion of phosphatidic acid into diacylglycerol. Last, the enzyme diacylglycerol O-acyltransferase synthesizes triacylglycerol from diacylglycerol and a fatty acyl-CoA.

## Proteins
Glycerol-3-phosphate dehydrogenase [NAD(+)] (Gpd1l, D3ZAP9); Glycerol-3-phosphate acyltransferase 2, mitochondrial (Gpat2, D3ZI76); 1-acylglycerol-3-phosphate O-acyltransferase 1; Lipin 2; Diacylglycerol O-acyltransferase 1 (Dgat1, Q9ERM3)

## Metabolites
Coenzyme A; DG(8:0/i-15:0/0:0); Dihydroxyacetone phosphate; Glycerol 3-phosphate; Hydrogen Ion; Isoheneicosanoyl-CoA; Isopentadecanoyl-CoA; LPA(8:0/0:0); NAD; NADH; Octanoyl-CoA; PA(8:0/i-15:0); Phosphate; TG(8:0/i-15:0/i-21:0); Water

## Reactions and transport
1. NADH + Dihydroxyacetone phosphate + Hydrogen Ion => NAD + Glycerol 3-phosphate; catalysed by Glycerol-3-phosphate dehydrogenase [NAD(+)], cytoplasmic (Gpd1l)
2. Octanoyl-CoA + Glycerol 3-phosphate => Coenzyme A + LPA(8:0/0:0); catalysed by Glycerol-3-phosphate acyltransferase 2, mitochondrial (Gpat2)
3. Transport: LPA(8:0/0:0) [Mitochondrial Outer Membrane] => LPA(8:0/0:0) [Endoplasmic Reticulum Membrane]
4. LPA(8:0/0:0) + Isopentadecanoyl-CoA => Coenzyme A + PA(8:0/i-15:0); catalysed by 1-acylglycerol-3-phosphate O-acyltransferase 1
5. Water + PA(8:0/i-15:0) => DG(8:0/i-15:0/0:0) + Phosphate; catalysed by Lipin 2
6. DG(8:0/i-15:0/0:0) + Isoheneicosanoyl-CoA => Coenzyme A + TG(8:0/i-15:0/i-21:0); catalysed by Diacylglycerol O-acyltransferase (Dgat1)

## Linked pathways
Glycolysis via Dihydroxyacetone phosphate